# De Novo Triacylglycerol Biosynthesis TG(18:2(9Z,12Z)/18:1(11Z)/20:3(8Z,11Z,14Z)) (SMP0159532)

Organism: Bos taurus
Category: Metabolite Pathway / Metabolic
Propagated by homology from SMP0033234

## Summary
A triglyceride (TG, triacylglycerol, TAG, or triacylglyceride) is an ester derived from glycerol and three fatty acids. Triglycerides are the main constituents of body fat in humans and other animals, as well as vegetable fat. They are also present in the blood to enable the bidirectional transference of adipose fat and blood glucose from the liver, and are a major component of human skin oils. (Wikipedia) De novo biosynthesis of triglycerides is also known as the phosphatidic acid pathway, and it is mainly associated with the liver and adipose tissue. All membrane-localized enzymes are coloured dark green in the image. First, dihydroxyacetone phosphate (or glycerone phosphate) from glycolysis is used by the cytosolic enzyme glycerol-3-phosphate dehydrogenase [NAD(+)] to synthesize sn-glycerol 3-phosphate. Second, the mitochondrial outer membrane enzyme glycerol-3-phosphate acyltransferase esterifies an acyl-group to the sn-1 position of sn-glycerol 3-phosphate to form 1-acyl-sn-glycerol 3-phosphate (lysophosphatidic acid or LPA). The next three steps are localized to the endoplasmic reticulum membrane. The enzyme 1-acyl-sn-glycerol-3-phosphate acyltransferase converts LPA into phosphatidic acid (1,2-diacyl-sn-glycerol 3-phosphate) by esterifying an acyl-group to the sn-2 position of the glycerol backbone. Next, magnesium-dependent phosphatidate phosphatase catalyzes the conversion of phosphatidic acid into diacylglycerol. Last, the enzyme diacylglycerol O-acyltransferase synthesizes triacylglycerol from diacylglycerol and a fatty acyl-CoA.

## Proteins
Glycerol-3-phosphate dehydrogenase [NAD(+)], cytoplasmic (GPD1, Q5EA88)

## Metabolites
cis-Vaccenoyl-CoA; Coenzyme A; DG(18:2(9Z,12Z)/18:1(11Z)/0:0); Dihomo-γ-Linolenoyl-CoA; Dihydroxyacetone phosphate; Glycerol 3-phosphate; Hydrogen Ion; Linoleoyl-CoA; LysoPA(18:2(9Z,12Z)/0:0); NAD; NADH; PA(18:2(9Z,12Z)/18:1(11Z)); Phosphate; TG(18:2(9Z,12Z)/18:1(11Z)/20:3(8Z,11Z,14Z)); Water

## Reactions among these elements
1. Dihydroxyacetone phosphate + NADH => Glycerol 3-phosphate + NAD; catalysed by Glycerol-3-phosphate dehydrogenase [NAD(+)], cytoplasmic (GPD1)
2. Linoleoyl-CoA + Glycerol 3-phosphate => Coenzyme A + LysoPA(18:2(9Z,12Z)/0:0); catalysed by Glycerol-3-phosphate acyltransferase (GNPAT), glycerol-3-phosphate acyltransferase
3. LysoPA(18:2(9Z,12Z)/0:0) + cis-Vaccenoyl-CoA => Coenzyme A + PA(18:2(9Z,12Z)/18:1(11Z)); catalysed by 1-Acyl-sn-glycerol-3-phosphate acyltransferase
4. PA(18:2(9Z,12Z)/18:1(11Z)) + Water => DG(18:2(9Z,12Z)/18:1(11Z)/0:0) + Phosphate; catalysed by Phosphatidate phosphatase
5. DG(18:2(9Z,12Z)/18:1(11Z)/0:0) + Dihomo-γ-Linolenoyl-CoA => TG(18:2(9Z,12Z)/18:1(11Z)/20:3(8Z,11Z,14Z)) + Coenzyme A; catalysed by Diacylglycerol O-acyltransferase

## References
PMID 16305752, PMID 16276094, PMID 11860120, PMID 19393038, PMID 11827942, PMID 12077321